One subsystem of 824.5 (emmamglass/PATHGENN), a genome-scale metabolic model of Campylobacter gracilis: 40 reactions and 11 genes.
The model file names no subsystems; reactions are grouped by the subsystem or pathway that their identifiers have in BiGG, VMH, KEGG or MetaCyc, so a group may be only a fragment of its pathway.
The model names genes by KEGG entries, such as cgra:CGRAC_1533. These are probably homologs, not this organism's own genes.

1. ACCOACr, EC 6.4.1.2
   ATP + Acetyl-CoA + H2CO3 -> ADP + Phosphate + H+ + Malonyl-CoA  (cytosol)
   Genes: cgra:CGRAC_1533 or cgra:CGRAC_0110 or cgra:CGRAC_0637 or cgra:CGRAC_0111

2. FabD, EC 2.3.1.39, 2.3.1.85, 2.3.1.86
   H+ + Malonyl-CoA + ACP <-> CoA + Malonyl-acyl-carrierprotein-  (cytosol)
   Genes: cgra:CGRAC_0394

3. 3-oxo-hexanoyl-[acyl-carrier protein] synthase, EC 2.3.1.179, 2.3.1.180, 2.3.1.41
   Malonyl-acyl-carrierprotein- + Butyryl-ACP <-> CO2 + 3-Oxohexanoyl-[acp] + ACP  (cytosol)
   Genes: cgra:CGRAC_1534

4. 3-Hydroxyhexanoyl-[Acyl-Carrier Protein] Reductase, EC 1.1.1.100, 2.3.1.85, 2.3.1.86
   D-3-Hydroxyhexanoyl-[acp] + NADP <-> 3-Oxohexanoyl-[acp] + NADPH  (cytosol)
   Genes: pmx:PERMA_1399 or cgra:CGRAC_1536

5. 3-oxoacyl-[acyl-carrier-protein] synthase, EC 2.3.1.179, 2.3.1.180, 2.3.1.41
   Myristoyl-ACP + Malonyl-acyl-carrierprotein- <-> CO2 + 3-oxohexadecanoyl-acp + ACP  (cytosol)
   Genes: cgra:CGRAC_1534

6. (3R)-3-Hydroxypalmitoyl-[acyl-carrier-protein]:NADP+ oxidoreductase, EC 1.1.1.100, 2.3.1.85, 2.3.1.86
   R-3-hydroxypalmitoyl-acyl-carrierprotein- + NADP + 2 H+ <-> 3-oxohexadecanoyl-acp + NADPH  (cytosol)
   Genes: pmx:PERMA_1399 or cgra:CGRAC_1536

7. 3-oxo-decanoyl-[acyl-carrier protein] synthase, EC 2.3.1.179, 2.3.1.180, 2.3.1.41
   Octanoyl-ACP + Malonyl-acyl-carrierprotein- <-> CO2 + 3-oxodecanoyl-acp + ACP  (cytosol)
   Genes: cgra:CGRAC_1534

8. (3R)-3-Hydroxydecanoyl-[acyl-carrier-protein]:NADP+ oxidoreductase, EC 1.1.1.100, 2.3.1.85, 2.3.1.86
   (R)-3-Hydroxydecanoyl-[acyl-carrier protein] + NADP <-> 3-oxodecanoyl-acp + NADPH + H+  (cytosol)
   Genes: pmx:PERMA_1399 or cgra:CGRAC_1536

9. Beta-Ketoacyl-Acp Synthetase, EC 2.3.1.179, 2.3.1.180, 2.3.1.41
   Dodecanoyl-ACP + Malonyl-acyl-carrierprotein- <-> CO2 + 3-oxotetradecanoyl-acp + ACP  (cytosol)
   Genes: cgra:CGRAC_1534

10. 3-Oxo-Meristoyl-[Acyl-Carrier Protein] Reductase, EC 1.1.1.100, 2.3.1.85, 2.3.1.86
   NADP + HMA <-> 3-oxotetradecanoyl-acp + NADPH  (cytosol)
   Genes: pmx:PERMA_1399 or cgra:CGRAC_1536

11. 3-oxo-octanoyl-[acyl-carrier protein] synthase, EC 2.3.1.179, 2.3.1.180, 2.3.1.41
   H+ + Hexanoyl-ACP + Malonyl-acyl-carrierprotein- <-> CO2 + 3-oxooctanoyl-acp + ACP  (cytosol)
   Genes: cgra:CGRAC_1534

12. (3R)-3-Hydroxyoctanoyl-[acyl-carrier-protein]:NADP+ oxidoreductase, EC 1.1.1.100, 2.3.1.85, 2.3.1.86
   (R)-3-Hydroxyoctanoyl-[acyl-carrier protein] + NADP <-> 3-oxooctanoyl-acp + NADPH + H+  (cytosol)
   Genes: pmx:PERMA_1399 or cgra:CGRAC_1536

13. Acetoacetyl-[Acyl-Carrier Protein] Synthase, EC 2.3.1.179, 2.3.1.180, 2.3.1.41
   Acetyl-ACP + Malonyl-acyl-carrierprotein- <-> CO2 + Acetoacetyl-ACP + ACP  (cytosol)
   Genes: cgra:CGRAC_1534

14. (3R)-3-Hydroxybutanoyl-[acyl-carrier protein]:NADP+ oxidoreductase, EC 1.1.1.100, 2.3.1.85, 2.3.1.86
   (R)-3-Hydroxybutanoyl-[acyl-carrier protein] + NADP <-> Acetoacetyl-ACP + NADPH  (cytosol)
   Genes: pmx:PERMA_1399 or cgra:CGRAC_1536

15. 3-oxo-dodecanoyl-[acyl-carrier protein] synthase, EC 2.3.1.179, 2.3.1.180, 2.3.1.41
   Decanoyl-ACP + Malonyl-acyl-carrierprotein- <-> CO2 + 3-oxododecanoyl-acp + ACP  (cytosol)
   Genes: cgra:CGRAC_1534

16. 3-Oxo-Dodecanoyl-[Acyl-Carrier Protein] Reductase, EC 1.1.1.100, 2.3.1.85, 2.3.1.86
   D-3-Hydroxydodecanoyl-[acp] + NADP <-> 3-oxododecanoyl-acp + NADPH  (cytosol)
   Genes: pmx:PERMA_1399 or cgra:CGRAC_1536

17. 3-Oxoacyl-[Acyl-Carrier-Protein] Synthase Homolog, EC 2.3.1.-, 2.3.1.179, 2.3.1.41
   H+ + hexadecanoyl-acp + Malonyl-acyl-carrierprotein- <-> 3-Oxostearoyl-[acp] + CO2 + ACP  (cytosol)
   Genes: cgra:CGRAC_1534

18. acetyl-CoA:[acyl-carrier-protein] S-acetyltransferase, EC 2.3.1.179, 2.3.1.180, 2.3.1.38
   Acetyl-CoA + ACP -> CoA + Acetyl-ACP  (cytosol)

19. C-acyltransferase(decarboxylating, oxoacyl- and enoyl-reducing), EC 1.3.1.9, 2.3.1.86
   Myristoyl-ACP + NAD <-> (2E)-Tetradecenoyl-[acp] + NADH + 2 H+  (cytosol)
   Genes: cgra:CGRAC_2078 or cgra:CGRAC_1502

20. C-acyltransferase(decarboxylating, oxoacyl- and enoyl-reducing and, EC 1.3.1.10, 2.3.1.85
   NADP + Myristoyl-ACP <-> NADPH + 2 H+ + (2E)-Tetradecenoyl-[acp]  (cytosol)
   Genes: cgra:CGRAC_1502

21. Fatty-Acid Synthase, EC 2.3.1.85, 2.3.1.86, 4.2.1.59
   HMA <-> H2O + (2E)-Tetradecenoyl-[acp]  (cytosol)
   Genes: cgra:CGRAC_0284

22. Fatty-Acid Synthase, EC 2.3.1.85, 2.3.1.86, 4.2.1.58
   (R)-3-Hydroxyoctanoyl-[acyl-carrier protein] <-> H2O + (2E)-Octenoyl-[acp]  (cytosol)
   Genes: cgra:CGRAC_0284

23. Trans Oct-2-Enoyl-[Acp] Reductase, EC 1.3.1.9, 2.3.1.86
   Octanoyl-ACP + NAD <-> (2E)-Octenoyl-[acp] + NADH + H+  (cytosol)
   Genes: cgra:CGRAC_2078 or cgra:CGRAC_1502

24. Enoyl-[Acyl-Carrier-Protein] Reductase (Nadph) (N-C8:0), EC 1.3.1.10, 1.3.1.39, 2.3.1.85
   NADPH + H+ + (2E)-Octenoyl-[acp] <-> NADP + Octanoyl-ACP  (cytosol)
   Genes: cgra:CGRAC_1502

25. Fatty-Acid Synthase, EC 2.3.1.85, 2.3.1.86, 4.2.1.58
   D-3-Hydroxyhexanoyl-[acp] <-> H2O + (2E)-Hexenoyl-[acp]  (cytosol)
   Genes: cgra:CGRAC_0284

26. Trans Hex-2-Enoyl-[Acp]-Reductase, EC 1.3.1.9, 2.3.1.86
   Hexanoyl-ACP + NAD <-> (2E)-Hexenoyl-[acp] + NADH + H+  (cytosol)
   Genes: cgra:CGRAC_2078 or cgra:CGRAC_1502

27. Enoyl-[Acyl-Carrier-Protein] Reductase (Nadph) (N-C6:0), EC 1.3.1.10, 1.3.1.39, 2.3.1.85
   NADPH + H+ + (2E)-Hexenoyl-[acp] <-> NADP + Hexanoyl-ACP  (cytosol)
   Genes: cgra:CGRAC_1502

28. Fatty-Acid Synthase, EC 2.3.1.85, 2.3.1.86, 4.2.1.58
   (R)-3-Hydroxydecanoyl-[acyl-carrier protein] <-> H2O + H+ + (2E)-Decenoyl-[acp]  (cytosol)
   Genes: cgra:CGRAC_0284

29. 2enoyl-acp reductase (c10:0), EC 1.3.1.9, 2.3.1.86
   Decanoyl-ACP + NAD <-> (2E)-Decenoyl-[acp] + NADH + 2 H+  (cytosol)
   Genes: cgra:CGRAC_2078 or cgra:CGRAC_1502

30. Enoyl-[Acyl-Carrier-Protein] Reductase (Nadph) (N-C10:0), EC 1.3.1.10, 2.3.1.85
   NADPH + 2 H+ + (2E)-Decenoyl-[acp] <-> NADP + Decanoyl-ACP  (cytosol)
   Genes: cgra:CGRAC_1502

31. Crotonoyl-[Acyl-Carrier-Protein] Hydratase, EC 4.2.1.58
   (R)-3-Hydroxybutanoyl-[acyl-carrier protein] <-> H2O + But-2-enoyl-[acyl-carrier protein]  (cytosol)
   Genes: cgra:CGRAC_0284

32. 2enoyl-acp reductase (c4:0), EC 1.3.1.9, 2.3.1.86
   Butyryl-ACP + NAD <-> But-2-enoyl-[acyl-carrier protein] + NADH + 2 H+  (cytosol)
   Genes: cgra:CGRAC_2078 or cgra:CGRAC_1502

33. Enoyl-[Acyl-Carrier-Protein] Reductase (Nadph) (N-C4:0), EC 1.3.1.10
   NADPH + 2 H+ + But-2-enoyl-[acyl-carrier protein] <-> NADP + Butyryl-ACP  (cytosol)
   Genes: cgra:CGRAC_1502

34. Fatty-Acid Synthase, EC 2.3.1.85, 2.3.1.86, 4.2.1.58
   D-3-Hydroxydodecanoyl-[acp] <-> H2O + (2E)-Dodecenoyl-[acp]  (cytosol)
   Genes: cgra:CGRAC_0284

35. Trans Dodec-2-Enoyl-[Acp] Reductase, EC 1.3.1.9, 2.3.1.86
   NAD + Dodecanoyl-ACP <-> (2E)-Dodecenoyl-[acp] + NADH + 2 H+  (cytosol)
   Genes: cgra:CGRAC_2078 or cgra:CGRAC_1502

36. Enoyl-[Acyl-Carrier-Protein] Reductase (Nadph) (N-C12:0), EC 1.3.1.10, 1.3.1.39, 2.3.1.85
   NADPH + 2 H+ + (2E)-Dodecenoyl-[acp] <-> NADP + Dodecanoyl-ACP  (cytosol)
   Genes: cgra:CGRAC_1502

37. Fatty-Acid Synthase, EC 2.3.1.85, 2.3.1.86, 4.2.1.61
   2 H+ + R-3-hydroxypalmitoyl-acyl-carrierprotein- <-> H2O + (2E)-Hexadecenoyl-[acp]  (cytosol)
   Genes: cgra:CGRAC_0284

38. 2enoyl-acp reductase (c16:0), EC 1.3.1.9, 2.3.1.86
   hexadecanoyl-acp + NAD <-> (2E)-Hexadecenoyl-[acp] + NADH + H+  (cytosol)
   Genes: cgra:CGRAC_2078 or cgra:CGRAC_1502

39. Hexadecanoyl-[Acyl-Carrier Protein:Malonyl-Coa, EC 1.3.1.10, 2.3.1.85
   NADPH + H+ + (2E)-Hexadecenoyl-[acp] <-> NADP + hexadecanoyl-acp  (cytosol)
   Genes: cgra:CGRAC_1502

40. [Acyl-Carrier-Protein] Acetyltransferase
   CoA + H+ + hexadecanoyl-acp -> Palmitoyl-CoA + ACP  (cytosol)

Subsystem: Fatty acid biosynthesis